EMBL GEMs Anaerosporobacter mobilis DSM 15930: Nitrogen metabolism
Organism: Anaerosporobacter mobilis DSM 15930
7 reactions and 6 genes.
The model file names no subsystems; reactions are grouped by the subsystem or pathway that their identifiers have in BiGG, VMH, KEGG or MetaCyc, so a group may be only a fragment of its pathway.

1. Allantoinase, EC 3.5.2.5
   Allantoin + H2O → Allantoate + H+  (cytosol)
   Genes: WP_073282116.1

2. Carbamate kinase, EC 2.7.2.2
   ATP + CO2 + Ammonium ⇌ ADP + Carbamoyl phosphate + 2 H+  (cytosol)
   Genes: WP_073290699.1

3. Nitric oxide reductase (rubredoxin)
   2 H+ + 2 Nitric oxide + 2 Rubredoxin reduced → H2O + Nitrous oxide + 2 Rubredoxin oxidized  (cytosol)
   Genes: (WP_073282910.1 and WP_073289558.1) or (WP_073284101.1 and WP_073289558.1)

4. Nitrous oxide reductase (nadh), EC 1.7.99.6
   H+ + Nitrous oxide + NADH → H2O + NAD+ + Nitrogen  (cytosol)
   Genes: WP_073288089.1

5. Nitrite Reductase (Ubiquinole-8, periplasm)
   3 Ubiquinol-8 [cytosol] + 2 H+ [periplasm] + Nitrite [periplasm] → 3 Ubiquinone-8 [cytosol] + 2 H2O [periplasm] + Ammonium [periplasm]

6. Nitrite Reductase (Menaquinole-8, periplasm)
   3 Menaquinol 8 [cytosol] + 2 H+ [periplasm] + Nitrite [periplasm] → 3 Menaquinone 8 [cytosol] + 2 H2O [periplasm] + Ammonium [periplasm]

7. Ureidoglycolate hydrolase, EC 3.5.3.19
   2 H+ + H2O + (-)-Ureidoglycolate → CO2 + Glyoxylate + 2 Ammonium  (cytosol)